One subsystem of Path2Models BMID000000140580, a genome-scale metabolic model of Bacillus cereus (strain G9842): 9 reactions and 18 genes.
The model assigns no subsystems; reactions are grouped by the KEGG pathway of their KEGG reaction, so a group may be only a fragment of its pathway. Arrows are two-way because the pipeline did not curate directions.

1. Acyl-[acyl-carrier-protein],hydrogen-donor:oxygen oxidoreductase, EC 1.14.19.2
   Oleoyl-[acyl-carrier protein] + 2 H2O + an oxidized electron acceptor <=> Octadecanoyl-[acyl-carrier protein] + AH2 + dioxygen  (intracellular)
   Genes: BCG9842_B2162

2. R07765, EC 1.3.1.93
   H(+) + NADH(2-) + (2E)-Octadecenoyl-[acp] <=> Octadecanoyl-[acyl-carrier protein] + NAD(+)  (intracellular)
   Genes: BCG9842_B4070

3. steroyl-CoA,hydrogen-donor:oxygen oxidoreductase, EC 1.14.19.1
   2 H(+) + 2 ferrocytochrome b5 + stearoyl-CoA(4-) + dioxygen <=> 2 ferricytochrome b5 + 2 H2O + oleoyl-CoA(4-)  (intracellular)
   Genes: BCG9842_B2162 or MetaCyc_GI5L_395_MONOMER or MetaCyc_GI5L_3031_MONOMER

4. R07764, EC 4.2.1.134
   H2O + (2E)-Octadecenoyl-[acp] <=> 3-Hydroxyoctadecanoyl-[acp]  (intracellular)
   Genes: BCG9842_B2330 or BCG9842_B5551

5. R07763, EC 1.1.1.100
   H(+) + 3-Oxostearoyl-[acp] + NADPH <=> 3-Hydroxyoctadecanoyl-[acp] + NADP(+)  (intracellular)
   Genes: BCG9842_B0503 or BCG9842_B1293 or BCG9842_B1415 or BCG9842_B1654 or BCG9842_B1891 or BCG9842_B2870 or BCG9842_B3364 or BCG9842_B4208 or BCG9842_B5129

6. R07759, EC 1.1.1.-, 1.1.1.211, 1.1.1.330
   H(+) + 3-oxooctadecanoyl-CoA(4-) + NADPH <=> 3-hydroxyoctadecanoyl-CoA(4-) + NADP(+)  (intracellular)
   Genes: BCG9842_B0503 or BCG9842_B1293 or BCG9842_B1415 or BCG9842_B1654 or BCG9842_B1891 or BCG9842_B2870 or BCG9842_B3364 or BCG9842_B4208 or BCG9842_B5129

7. R07760, EC 4.2.1.-, 4.2.1.134, 4.2.1.17, 4.2.1.74
   H2O + trans-2-octadecenoyl-CoA(4-) <=> 3-hydroxyoctadecanoyl-CoA(4-)  (intracellular)

8. R07762, EC 2.3.1.179, 2.3.1.199, 2.3.1.41
   CO(2) + 3-Oxostearoyl-[acp] + holo-[acyl-carrier protein] <=> carboxyacetyl-[acyl-carrier protein] + palmitoyl-[acyl-carrier protein]  (intracellular)
   Genes: BCG9842_B4113

9. Palmitoyl-CoA hydrolase, EC 3.1.2.2, 3.1.2.22
   H2O + palmitoyl-CoA <=> H(+) + palmitate + CoA  (intracellular)
   Genes: BCG9842_B0601 or BCG9842_B4183

Subsystem: Biosynthesis of unsaturated fatty acids